1349.244 (emmamglass/PATHGENN): Arginine and proline metabolism
Organism: Streptococcus uberis
19 reactions and 20 genes.
The model file names no subsystems; reactions are grouped by the subsystem or pathway that their identifiers have in BiGG, VMH, KEGG or MetaCyc, so a group may be only a fragment of its pathway.
Gene identifiers with a prefix, such as sub:SUB1321, appear to be sequence matches in KEGG and can belong to other species.

1. ARGDC (rxn35371_c), EC 4.1.1.19
   L-Arginine + H+ <-> Agmatine + CO2  (cytosol)
   Genes: sub:SUB1321

2. AGMATINE-DEIMINASE-RXN (rxn30602_c), EC 3.5.3.12
   H2O + Agmatine -> NH3 + N-Carbamoylputrescine  (cytosol)
   Genes: sub:SUB1317

3. N-Carbamoylputrescine amidohydrolase (rxn00853_c), EC 3.5.1.53
   N-Carbamoylputrescine + H2O + 2 H+ -> CO2 + NH3 + Putrescine  (cytosol)
   Genes: sub:SUB1316

4. Acetyl-Coa:Putrescine N-Acetyltransferase (rxn00855_c), EC 2.3.1.57
   Acetyl-CoA + Putrescine -> N-Acetylputrescine + CoA + H+  (cytosol)
   Genes: acit:HPK19_04870

5. 4-Guanidinobutanamide amidohydrolase (rxn38142_c), EC 3.5.1.4
   4-Guanidinobutanamide + H2O -> 4-Guanidinobutanoate + NH3  (cytosol)
   Genes: lagg:B0E33_10030 or sub:SUB1353 or vei:Veis_0353 or sub:SUB1020 or fbt:D770_25305

6. L-Ornithine Ammonia-Lyase (Cyclizing; L-Proline-Forming) (rxn00471_c), EC 4.3.1.12
   Ornithine -> L-Proline + NH3  (cytosol)
   Genes: car:cauri_1343

7. 1-pyrroline-5-carboxylate reductase (rxn38909_c), EC 1.5.1.2
   NADP + L-Proline <-> 1-Pyrroline-5-carboxylate + NADPH + 2 H+  (cytosol)
   Genes: fpla:A4U99_07255 or sub:SUB0130

8. 1-pyrroline-5-carboxylate reductase (rxn38910_c), EC 1.5.1.2
   NAD + L-Proline <-> NADH + 2 H+ + 1-Pyrroline-5-carboxylate  (cytosol)
   Genes: fpla:A4U99_07255 or sub:SUB0130

9. carboxyspermidine carboxy-lyase (spermidine-forming) (rxn15949_c), EC 4.1.1.-, 4.1.1.96
   (2S)-2-amino-5-[(3-aminopropyl)amino]pentanoate + H+ -> CO2 + Spermidine  (cytosol)
   Genes: sub:SUB1318

10. carboxynorspermidine carboxy-lyase (norspermidine-forming) (rxn15950_c), EC 4.1.1.-, 4.1.1.96
   (2S)-2-amino-4-[(3-aminopropyl)amino]butanoate + H+ -> Bis(3-aminopropyl)amine + CO2  (cytosol)
   Genes: sub:SUB1318

11. Urea-1-carboxylate amidohydrolase (rxn00002_c), EC 3.5.1.54
   Allophanate + H2O + 3 H+ -> 2 CO2 + 2 NH3  (cytosol)
   Genes: ndp:E2C04_14660

12. L-erythro-4-Hydroxyglutamate:2-oxoglutarate aminotransferase (rxn32253_c), EC 2.6.1.1, 2.6.1.23
   (2S,4R)-2-amino-4-hydroxypentanedioate + 2-Oxoglutarate <-> (2R)-2-hydroxy-4-oxopentanedioate + L-Glutamate  (cytosol)
   Genes: pho:PH0771

13. ATP-L-glutamate 5-phosphotransferase (rxn38123_c), EC 2.7.2.11
   ATP + L-Glutamate <-> L-Glutamyl 5-phosphate + ADP  (cytosol)
   Genes: sub:SUB1423

14. Glutamate-5-Semialdehyde Dehydrogenase, Glyoxysome (rxn34567_c), EC 1.2.1.41
   NADPH + H+ + L-Glutamyl 5-phosphate -> L-Glutamate5-semialdehyde + NADP + Phosphate  (cytosol)
   Genes: sub:SUB1422

15. HPROa (rxn30397_c), EC 1.5.1.2
   trans-4-Hydroxy-L-proline + NAD <-> 3-Hydroxy-L-1-pyrroline-5-carboxylate + NADH + 2 H+  (cytosol)
   Genes: fpla:A4U99_07255 or sub:SUB0130

16. L-hydroxyproline dehydrogenase (NADP) (rxn30398_c), EC 1.5.1.2
   NADP + trans-4-Hydroxy-L-proline <-> NADPH + 2 H+ + 3-Hydroxy-L-1-pyrroline-5-carboxylate  (cytosol)
   Genes: fpla:A4U99_07255 or sub:SUB0130

17. ARGININE-DEIMINASE-RXN (rxn33448_c), EC 3.5.3.6
   H2O + L-Arginine -> Citrulline + NH3  (cytosol)
   Genes: sub:SUB1328

18. Creatinine amidohydrolase (rxn01374_c), EC 3.5.2.10
   Creatinine + H2O <-> Creatine  (cytosol)
   Genes: crs:FQB35_12790

19. Carbamoyl-phosphate:L-ornithine carbamoyltransferase (rxn28051_c), EC 2.1.3.3
   Ornithine + Carbamoylphosphate -> Phosphate + H+ + Citrulline  (cytosol)
   Genes: sub:SUB1327

Genes: sub:SUB1321, lagg:B0E33_10030, sub:SUB1353, vei:Veis_0353, sub:SUB1020, fbt:D770_25305, car:cauri_1343, sub:SUB1316, acit:HPK19_04870, sub:SUB1423, sub:SUB1318, ndp:E2C04_14660, pho:PH0771, fpla:A4U99_07255, sub:SUB0130, sub:SUB1317, sub:SUB1328, crs:FQB35_12790, sub:SUB1327, sub:SUB1422